# Fatty acid metabolism - Berryella wangjianweii
KEGG pathway bwa01212
Organism: Berryella wangjianweii (Prokaryotes > Bacteria > Actinomycetota > Berryella)
Projected from a reference pathway through KEGG orthologs, so not all of it need apply to this organism.
Class: Pathway map

Reactions
- Palmitoyl-CoA => trans-Hexadec-2-enoyl-CoA. Palmitoyl-CoA + FAD <=> trans-Hexadec-2-enoyl-CoA + FADH2 (R01279, EC 1.3.8.7). Catalysed by acyl-CoA dehydrogenase: HLV38_02590.
- Tetradecanoyl-CoA => trans-Tetradec-2-enoyl-CoA. Tetradecanoyl-CoA + FAD <=> trans-Tetradec-2-enoyl-CoA + FADH2 (R03990, EC 1.3.8.7). Catalysed by acyl-CoA dehydrogenase: HLV38_02590.
- Lauroyl-CoA => 2-trans-Dodecenoyl-CoA. Lauroyl-CoA + FAD <=> 2-trans-Dodecenoyl-CoA + FADH2 (R03857, EC 1.3.8.7). Catalysed by acyl-CoA dehydrogenase: HLV38_02590.
- Decanoyl-CoA => trans-Dec-2-enoyl-CoA. Decanoyl-CoA + FAD <=> trans-Dec-2-enoyl-CoA + FADH2 (R04754, EC 1.3.8.7). Catalysed by acyl-CoA dehydrogenase: HLV38_02590.
- Octanoyl-CoA => trans-Oct-2-enoyl-CoA. Octanoyl-CoA + FAD <=> trans-Oct-2-enoyl-CoA + FADH2 (R03777, EC 1.3.8.7). Catalysed by acyl-CoA dehydrogenase: HLV38_02590.
- Hexanoyl-CoA => trans-Hex-2-enoyl-CoA. Hexanoyl-CoA + FAD <=> trans-Hex-2-enoyl-CoA + FADH2 (R04751, EC 1.3.8.7). Catalysed by acyl-CoA dehydrogenase: HLV38_02590.
- Butanoyl-CoA <=> Crotonoyl-CoA. Butanoyl-CoA + FAD <=> FADH2 + Crotonoyl-CoA (R01175, EC 1.3.8.7). Catalysed by acyl-CoA dehydrogenase: HLV38_02590.
- Acetyl-CoA => Malonyl-CoA. ATP + Acetyl-CoA + HCO3- <=> ADP + Orthophosphate + Malonyl-CoA (R00742, EC 6.4.1.2). Catalysed by acetyl-CoA carboxylase, biotin carboxylase subunit: accC (HLV38_05835), accC (HLV38_06685); acetyl-CoA carboxylase biotin carboxyl carrier protein: accB (HLV38_06690).
